Lactobacillus apis strain R-53131 (Tjmoutinho/Lactobacillus): Peptidoglycan biosynthesis
Organism: Lactobacillus apis
7 reactions and 4 genes.
The model file names no subsystems; reactions are grouped by the subsystem or pathway that their identifiers have in BiGG, VMH, KEGG or MetaCyc, so a group may be only a fragment of its pathway.

reaction | equation | compartment | EC | gene rule | PMID
rxn02009_c: UDP-N-acetylmuramoyl-L-alanyl-D-glutamate:L-lysine gamma-ligase (ADP-forming) | ATP + L-Lysine + UDP-N-acetylmuramoyl-L-alanyl-D-glutamate <-> ADP + Phosphate + H+ + UDP-N-acetylmuramoyl-L-alanyl-D-glutamyl-L-lysine | cytosol | 6.3.2.7 | 303541_._4_._peg_._86 | -
rxn03901_c: Undecaprenyl-diphosphate phosphohydrolase | H2O + Bactoprenyl diphosphate -> Phosphate + 2 H+ + Undecaprenylphosphate | cytosol | 3.6.1.27 | - | -
rxn03903_c: UDPMurAc(oyl-L-Ala-D-gamma-Glu-L-Lys-D-Ala-D-Ala):undecaprenyl-phosphate phospho-N-acetylmuramoyl-pentapeptide-transferase | Undecaprenylphosphate + UDPMurAc(oyl-L-Ala-D-gamma-Glu-L-Lys-D-Ala-D-Ala) <-> UMP + MurAc(oyl-L-Ala-D-gamma-Glu-L-Lys-D-Ala-D-Ala)-diphospho- undecaprenol | cytosol | 2.7.8.13 | 303541_._4_._peg_._433 | -
rxn03904_c: UDP-N-acetylmuramoyl-L-alanyl-gamma-D-glutamyl-meso-2,6-diaminopimeloyl-D-alanyl-D-alanine:undecaprenyl-phosphate phospho-N-acetylmuramoyl-pentapeptide-transferase | Undecaprenylphosphate + UDP-N-acetylmuramoyl-L-alanyl-D-glutamyl-6-carboxy-L-lysyl-D-alanyl- D-alanine <-> UMP + Undecaprenyl-diphospho-N-acetylmuramoyl-L-alanyl-D-glutamyl-meso-2-6-diaminopimeloyl-D-alanyl-D-alanine | cytosol | 2.7.8.13 | 303541_._4_._peg_._433 | -
rxn03408_c: UDP-N-acetyl-D-glucosamine:undecaprenyl-diphospho-N-acetylmuramoyl-L-alanyl-gamma-D-glutamyl-meso-2,6-diaminopimeloyl-D-alanyl-D-alanine 4-beta-N-acetylglucosaminlytransferase | UDP-N-acetylglucosamine + Undecaprenyl-diphospho-N-acetylmuramoyl-L-alanyl-D-glutamyl-meso-2-6-diaminopimeloyl-D-alanyl-D-alanine <-> UDP + Undecaprenyl-diphospho-N-acetylmuramoyl--N-acetylglucosamine-L-ala-D-glu-meso-2-6-diaminopimeloyl-D-ala-D-ala | cytosol | 2.4.1.227 | 303541_._4_._peg_._431 | -
rxn03933_c: UDP-N-acetyl-D-glucosamine:N-acetyl-alpha-D-muramyl(oyl-L-Ala-gamma-D-Glu-L-Lys-D-Ala-D-Ala)-diphosphoundecaprenol 4-beta-N-acetylglucosaminlytransferase | UDP-N-acetylglucosamine + MurAc(oyl-L-Ala-D-gamma-Glu-L-Lys-D-Ala-D-Ala)-diphospho- undecaprenol <-> UDP + Undecaprenyl-diphospho-N-acetylmuramoyl-(N-acetylglucosamine)-L-alanyl-gamma-D-glutamyl-L-lysyl-D-alanyl-D-alanine | cytosol | 2.4.1.227 | 303541_._4_._peg_._431 | -
rxn03407_c: Undecaprenyl-diphospho-N-acetylmuramoyl-(N-acetylglucosamine)-L-alanyl-gamma-D-glutamyl-L-lysyl-D-alanyl-D-alanine:ammonia ligase (ADP-forming) | ATP + NH3 + Undecaprenyl-diphospho-N-acetylmuramoyl-(N-acetylglucosamine)-L-alanyl-gamma-D-glutamyl-L-lysyl-D-alanyl-D-alanine -> ADP + Phosphate + H+ + Undecaprenyl-diphospho-N-acetylmuramoyl-(N-acetylglucosamine)-L-alanyl-D-isoglutaminyl-L-lysyl-D-alanyl-D-alanine | cytosol | 6.3.5.- | 303541_._4_._peg_._92 | -